rbc (TOP)_flat (matthiaskoenig/sbmlutils): Salvage Pathway
Organism: an organism or community that the file does not name
3 reactions and 2 genes.

1. Adenine phosphoribosyltransferase (fba__ADPT)
   Adenine + 5-Phospho-alpha-D-ribose 1-diphosphate => AMP + Diphosphate  (cytosol)
   Genes: AprT_AT1

2. Guanine phosphoribosyltransferase (fba__GUAPRT)
   Guanine + 5-Phospho-alpha-D-ribose 1-diphosphate => GMP + Diphosphate  (cytosol)
   Genes: HprT1_AT1

3. Hypoxanthine phosphoribosyltransferase (Hypoxanthine) (fba__HXPRT)
   Hypoxanthine + 5-Phospho-alpha-D-ribose 1-diphosphate => IMP + Diphosphate  (cytosol)
   Genes: HprT1_AT1